Transport in an organism or community that the file does not name (part 87 of 111)
Subsystem of modelKMX_Inulinase (edkerk/pcSecYeastSpecies), a genome-scale metabolic model of an organism or community that the file does not name. It holds 21474 reactions and 269 genes.
The model file names no subsystems; reactions are grouped by the subsystem or pathway that their identifiers have in BiGG, VMH, KEGG or MetaCyc, so a group may be only a fragment of its pathway.

15738. symport: H+, L-lysine [e]=>[c] (r_1368_3)
   H+ [extracellular] + L-lysine [extracellular] -> H+ [cytoplasm] + L-lysine [cytoplasm]
   Genes: KLMA_10102

15739. antiport: H+ vs L-lysine [e]<=>[c] (r_1464_31_rvs)
   H+ [extracellular] + L-lysine [cytoplasm] -> H+ [cytoplasm] + L-lysine [extracellular]
   Genes: KLMA_80068

15740. symport: H+, L-lysine [e]=>[c] (r_1368_30)
   H+ [extracellular] + L-lysine [extracellular] -> H+ [cytoplasm] + L-lysine [cytoplasm]
   Genes: KLMA_60557

15741. antiport: H+ vs L-lysine [e]<=>[c] (r_1464_3_rvs)
   H+ [extracellular] + L-lysine [cytoplasm] -> H+ [cytoplasm] + L-lysine [extracellular]
   Genes: KLMA_40123

15742. symport: H+, L-lysine [e]=>[c] (r_1368_4)
   H+ [extracellular] + L-lysine [extracellular] -> H+ [cytoplasm] + L-lysine [cytoplasm]
   Genes: KLMA_70152

15743. antiport: H+ vs L-lysine [e]<=>[c] (r_1464_4_rvs)
   H+ [extracellular] + L-lysine [cytoplasm] -> H+ [cytoplasm] + L-lysine [extracellular]
   Genes: KLMA_60074

15744. symport: H+, L-lysine [e]=>[c] (r_1368_5)
   H+ [extracellular] + L-lysine [extracellular] -> H+ [cytoplasm] + L-lysine [cytoplasm]
   Genes: KLMA_80122

15745. antiport: H+ vs L-lysine [e]<=>[c] (r_1464_5_rvs)
   H+ [extracellular] + L-lysine [cytoplasm] -> H+ [cytoplasm] + L-lysine [extracellular]
   Genes: KLMA_10789

15746. symport: H+, L-lysine [e]=>[c] (r_1368_6)
   H+ [extracellular] + L-lysine [extracellular] -> H+ [cytoplasm] + L-lysine [cytoplasm]
   Genes: KLMA_40123

15747. antiport: H+ vs L-lysine [e]<=>[c] (r_1464_6_rvs)
   H+ [extracellular] + L-lysine [cytoplasm] -> H+ [cytoplasm] + L-lysine [extracellular]
   Genes: KLMA_10394

15748. symport: H+, L-lysine [e]=>[c] (r_1368_7)
   H+ [extracellular] + L-lysine [extracellular] -> H+ [cytoplasm] + L-lysine [cytoplasm]
   Genes: KLMA_10005

15749. antiport: H+ vs L-lysine [e]<=>[c] (r_1464_7_rvs)
   H+ [extracellular] + L-lysine [cytoplasm] -> H+ [cytoplasm] + L-lysine [extracellular]
   Genes: KLMA_10071

15750. symport: H+, L-lysine [e]=>[c] (r_1368_8)
   H+ [extracellular] + L-lysine [extracellular] -> H+ [cytoplasm] + L-lysine [cytoplasm]
   Genes: KLMA_20833

15751. antiport: H+ vs L-lysine [e]<=>[c] (r_1464_8_rvs)
   H+ [extracellular] + L-lysine [cytoplasm] -> H+ [cytoplasm] + L-lysine [extracellular]
   Genes: KLMA_80054

15752. symport: H+, L-lysine [e]=>[c] (r_1368_9)
   H+ [extracellular] + L-lysine [extracellular] -> H+ [cytoplasm] + L-lysine [cytoplasm]
   Genes: KLMA_50637

15753. antiport: H+ vs L-lysine [e]<=>[c] (r_1464_9_rvs)
   H+ [extracellular] + L-lysine [cytoplasm] -> H+ [cytoplasm] + L-lysine [extracellular]
   Genes: KLMA_80071

15754. antiport: H+ vs L-lysine [e]<=>[c] (r_1464_10_fwd)
   H+ [cytoplasm] + L-lysine [extracellular] -> H+ [extracellular] + L-lysine [cytoplasm]
   Genes: KLMA_10009

15755. diffusion: L-lysine [e]<=>[c] (r_1661_10_rvs)
   L-lysine [cytoplasm] -> L-lysine [extracellular]
   Genes: KLMA_30276

15756. antiport: H+ vs L-lysine [e]<=>[c] (r_1464_11_fwd)
   H+ [cytoplasm] + L-lysine [extracellular] -> H+ [extracellular] + L-lysine [cytoplasm]
   Genes: KLMA_30001

15757. diffusion: L-lysine [e]<=>[c] (r_1661_11_rvs)
   L-lysine [cytoplasm] -> L-lysine [extracellular]
   Genes: KLMA_20151

15758. antiport: H+ vs L-lysine [e]<=>[c] (r_1464_12_fwd)
   H+ [cytoplasm] + L-lysine [extracellular] -> H+ [extracellular] + L-lysine [cytoplasm]
   Genes: KLMA_50001

15759. diffusion: L-lysine [e]<=>[c] (r_1661_12_rvs)
   L-lysine [cytoplasm] -> L-lysine [extracellular]
   Genes: KLMA_40084

15760. antiport: H+ vs L-lysine [e]<=>[c] (r_1464_13_fwd)
   H+ [cytoplasm] + L-lysine [extracellular] -> H+ [extracellular] + L-lysine [cytoplasm]
   Genes: KLMA_60558

15761. diffusion: L-lysine [e]<=>[c] (r_1661_13_rvs)
   L-lysine [cytoplasm] -> L-lysine [extracellular]
   Genes: KLMA_50139

15762. antiport: H+ vs L-lysine [e]<=>[c] (r_1464_14_fwd)
   H+ [cytoplasm] + L-lysine [extracellular] -> H+ [extracellular] + L-lysine [cytoplasm]
   Genes: KLMA_70001

15763. diffusion: L-lysine [e]<=>[c] (r_1661_1_rvs)
   L-lysine [cytoplasm] -> L-lysine [extracellular]
   Genes: KLMA_10519

15764. antiport: H+ vs L-lysine [e]<=>[c] (r_1464_15_fwd)
   H+ [cytoplasm] + L-lysine [extracellular] -> H+ [extracellular] + L-lysine [cytoplasm]
   Genes: KLMA_60041

15765. diffusion: L-lysine [e]<=>[c] (r_1661_2_rvs)
   L-lysine [cytoplasm] -> L-lysine [extracellular]
   Genes: KLMA_10008

15766. antiport: H+ vs L-lysine [e]<=>[c] (r_1464_16_fwd)
   H+ [cytoplasm] + L-lysine [extracellular] -> H+ [extracellular] + L-lysine [cytoplasm]
   Genes: KLMA_20366

15767. diffusion: L-lysine [e]<=>[c] (r_1661_3_rvs)
   L-lysine [cytoplasm] -> L-lysine [extracellular]
   Genes: KLMA_10010

15768. antiport: H+ vs L-lysine [e]<=>[c] (r_1464_17_fwd)
   H+ [cytoplasm] + L-lysine [extracellular] -> H+ [extracellular] + L-lysine [cytoplasm]
   Genes: KLMA_30073

15769. diffusion: L-lysine [e]<=>[c] (r_1661_4_rvs)
   L-lysine [cytoplasm] -> L-lysine [extracellular]
   Genes: KLMA_40087

15770. antiport: H+ vs L-lysine [e]<=>[c] (r_1464_18_fwd)
   H+ [cytoplasm] + L-lysine [extracellular] -> H+ [extracellular] + L-lysine [cytoplasm]
   Genes: KLMA_30093

15771. diffusion: L-lysine [e]<=>[c] (r_1661_5_rvs)
   L-lysine [cytoplasm] -> L-lysine [extracellular]
   Genes: KLMA_40627

15772. antiport: H+ vs L-lysine [e]<=>[c] (r_1464_19_fwd)
   H+ [cytoplasm] + L-lysine [extracellular] -> H+ [extracellular] + L-lysine [cytoplasm]
   Genes: KLMA_20795

15773. diffusion: L-lysine [e]<=>[c] (r_1661_6_rvs)
   L-lysine [cytoplasm] -> L-lysine [extracellular]
   Genes: KLMA_30001

15774. antiport: H+ vs L-lysine [e]<=>[c] (r_1464_1_fwd)
   H+ [cytoplasm] + L-lysine [extracellular] -> H+ [extracellular] + L-lysine [cytoplasm]
   Genes: KLMA_70354

15775. diffusion: L-lysine [e]<=>[c] (r_1661_7_rvs)
   L-lysine [cytoplasm] -> L-lysine [extracellular]
   Genes: KLMA_50001

15776. antiport: H+ vs L-lysine [e]<=>[c] (r_1464_20_fwd)
   H+ [cytoplasm] + L-lysine [extracellular] -> H+ [extracellular] + L-lysine [cytoplasm]
   Genes: KLMA_20485

15777. diffusion: L-lysine [e]<=>[c] (r_1661_8_rvs)
   L-lysine [cytoplasm] -> L-lysine [extracellular]
   Genes: KLMA_60558

15778. antiport: H+ vs L-lysine [e]<=>[c] (r_1464_21_fwd)
   H+ [cytoplasm] + L-lysine [extracellular] -> H+ [extracellular] + L-lysine [cytoplasm]
   Genes: KLMA_20592

15779. diffusion: L-lysine [e]<=>[c] (r_1661_9_rvs)
   L-lysine [cytoplasm] -> L-lysine [extracellular]
   Genes: KLMA_70001

15780. antiport: H+ vs L-lysine [e]<=>[c] (r_1464_22_fwd)
   H+ [cytoplasm] + L-lysine [extracellular] -> H+ [extracellular] + L-lysine [cytoplasm]
   Genes: KLMA_50233

15781. antiport: H+ vs L-lysine [e]<=>[c] (r_1464_23_fwd)
   H+ [cytoplasm] + L-lysine [extracellular] -> H+ [extracellular] + L-lysine [cytoplasm]
   Genes: KLMA_50232

15782. antiport: H+ vs L-lysine [e]<=>[c] (r_1464_24_fwd)
   H+ [cytoplasm] + L-lysine [extracellular] -> H+ [extracellular] + L-lysine [cytoplasm]
   Genes: KLMA_10532

15783. antiport: H+ vs L-lysine [e]<=>[c] (r_1464_25_fwd)
   H+ [cytoplasm] + L-lysine [extracellular] -> H+ [extracellular] + L-lysine [cytoplasm]
   Genes: KLMA_50433

15784. antiport: H+ vs L-lysine [e]<=>[c] (r_1464_26_fwd)
   H+ [cytoplasm] + L-lysine [extracellular] -> H+ [extracellular] + L-lysine [cytoplasm]
   Genes: KLMA_40096

15785. antiport: H+ vs L-lysine [e]<=>[c] (r_1464_27_fwd)
   H+ [cytoplasm] + L-lysine [extracellular] -> H+ [extracellular] + L-lysine [cytoplasm]
   Genes: KLMA_20544

15786. antiport: H+ vs L-lysine [e]<=>[c] (r_1464_28_fwd)
   H+ [cytoplasm] + L-lysine [extracellular] -> H+ [extracellular] + L-lysine [cytoplasm]
   Genes: KLMA_20151

15787. antiport: H+ vs L-lysine [e]<=>[c] (r_1464_29_fwd)
   H+ [cytoplasm] + L-lysine [extracellular] -> H+ [extracellular] + L-lysine [cytoplasm]
   Genes: KLMA_40084

15788. antiport: H+ vs L-lysine [e]<=>[c] (r_1464_2_fwd)
   H+ [cytoplasm] + L-lysine [extracellular] -> H+ [extracellular] + L-lysine [cytoplasm]
   Genes: KLMA_80174

15789. antiport: H+ vs L-lysine [e]<=>[c] (r_1464_30_fwd)
   H+ [cytoplasm] + L-lysine [extracellular] -> H+ [extracellular] + L-lysine [cytoplasm]
   Genes: KLMA_50139

15790. antiport: H+ vs L-lysine [e]<=>[c] (r_1464_31_fwd)
   H+ [cytoplasm] + L-lysine [extracellular] -> H+ [extracellular] + L-lysine [cytoplasm]
   Genes: KLMA_80068

15791. antiport: H+ vs L-lysine [e]<=>[c] (r_1464_3_fwd)
   H+ [cytoplasm] + L-lysine [extracellular] -> H+ [extracellular] + L-lysine [cytoplasm]
   Genes: KLMA_40123

15792. antiport: H+ vs L-lysine [e]<=>[c] (r_1464_4_fwd)
   H+ [cytoplasm] + L-lysine [extracellular] -> H+ [extracellular] + L-lysine [cytoplasm]
   Genes: KLMA_60074

15793. antiport: H+ vs L-lysine [e]<=>[c] (r_1464_5_fwd)
   H+ [cytoplasm] + L-lysine [extracellular] -> H+ [extracellular] + L-lysine [cytoplasm]
   Genes: KLMA_10789

15794. antiport: H+ vs L-lysine [e]<=>[c] (r_1464_6_fwd)
   H+ [cytoplasm] + L-lysine [extracellular] -> H+ [extracellular] + L-lysine [cytoplasm]
   Genes: KLMA_10394

15795. antiport: H+ vs L-lysine [e]<=>[c] (r_1464_7_fwd)
   H+ [cytoplasm] + L-lysine [extracellular] -> H+ [extracellular] + L-lysine [cytoplasm]
   Genes: KLMA_10071

15796. antiport: H+ vs L-lysine [e]<=>[c] (r_1464_8_fwd)
   H+ [cytoplasm] + L-lysine [extracellular] -> H+ [extracellular] + L-lysine [cytoplasm]
   Genes: KLMA_80054

15797. antiport: H+ vs L-lysine [e]<=>[c] (r_1464_9_fwd)
   H+ [cytoplasm] + L-lysine [extracellular] -> H+ [extracellular] + L-lysine [cytoplasm]
   Genes: KLMA_80071

15798. diffusion: L-lysine [e]<=>[c] (r_1661_10_fwd)
   L-lysine [extracellular] -> L-lysine [cytoplasm]
   Genes: KLMA_30276

15799. diffusion: L-lysine [e]<=>[c] (r_1661_11_fwd)
   L-lysine [extracellular] -> L-lysine [cytoplasm]
   Genes: KLMA_20151

15800. diffusion: L-lysine [e]<=>[c] (r_1661_12_fwd)
   L-lysine [extracellular] -> L-lysine [cytoplasm]
   Genes: KLMA_40084

15801. diffusion: L-lysine [e]<=>[c] (r_1661_13_fwd)
   L-lysine [extracellular] -> L-lysine [cytoplasm]
   Genes: KLMA_50139

15802. diffusion: L-lysine [e]<=>[c] (r_1661_1_fwd)
   L-lysine [extracellular] -> L-lysine [cytoplasm]
   Genes: KLMA_10519

15803. diffusion: L-lysine [e]<=>[c] (r_1661_2_fwd)
   L-lysine [extracellular] -> L-lysine [cytoplasm]
   Genes: KLMA_10008

15804. diffusion: L-lysine [e]<=>[c] (r_1661_3_fwd)
   L-lysine [extracellular] -> L-lysine [cytoplasm]
   Genes: KLMA_10010

15805. diffusion: L-lysine [e]<=>[c] (r_1661_4_fwd)
   L-lysine [extracellular] -> L-lysine [cytoplasm]
   Genes: KLMA_40087

15806. diffusion: L-lysine [e]<=>[c] (r_1661_5_fwd)
   L-lysine [extracellular] -> L-lysine [cytoplasm]
   Genes: KLMA_40627

15807. diffusion: L-lysine [e]<=>[c] (r_1661_6_fwd)
   L-lysine [extracellular] -> L-lysine [cytoplasm]
   Genes: KLMA_30001

15808. diffusion: L-lysine [e]<=>[c] (r_1661_7_fwd)
   L-lysine [extracellular] -> L-lysine [cytoplasm]
   Genes: KLMA_50001

15809. diffusion: L-lysine [e]<=>[c] (r_1661_8_fwd)
   L-lysine [extracellular] -> L-lysine [cytoplasm]
   Genes: KLMA_60558

15810. diffusion: L-lysine [e]<=>[c] (r_1661_9_fwd)
   L-lysine [extracellular] -> L-lysine [cytoplasm]
   Genes: KLMA_70001

15811. antiport: D-arginine vs H+ [e]<=>[c] (r_1433_1_rvs)
   H+ [cytoplasm] + D-arginine [extracellular] -> H+ [extracellular] + D-arginine [cytoplasm]
   Genes: KLMA_70354

15812. antiport: D-arginine vs H+ [e]<=>[c] (r_1433_2_rvs)
   H+ [cytoplasm] + D-arginine [extracellular] -> H+ [extracellular] + D-arginine [cytoplasm]
   Genes: KLMA_60531

15813. antiport: D-arginine vs H+ [e]<=>[c] (r_1433_3_rvs)
   H+ [cytoplasm] + D-arginine [extracellular] -> H+ [extracellular] + D-arginine [cytoplasm]
   Genes: KLMA_60041

15814. antiport: D-arginine vs H+ [e]<=>[c] (r_1433_4_rvs)
   H+ [cytoplasm] + D-arginine [extracellular] -> H+ [extracellular] + D-arginine [cytoplasm]
   Genes: KLMA_30093

15815. antiport: D-arginine vs H+ [e]<=>[c] (r_1433_5_rvs)
   H+ [cytoplasm] + D-arginine [extracellular] -> H+ [extracellular] + D-arginine [cytoplasm]
   Genes: KLMA_20795

15816. antiport: D-arginine vs H+ [e]<=>[c] (r_1433_6_rvs)
   H+ [cytoplasm] + D-arginine [extracellular] -> H+ [extracellular] + D-arginine [cytoplasm]
   Genes: KLMA_20485

15817. antiport: D-arginine vs H+ [e]<=>[c] (r_1433_7_rvs)
   H+ [cytoplasm] + D-arginine [extracellular] -> H+ [extracellular] + D-arginine [cytoplasm]
   Genes: KLMA_20592

15818. antiport: D-arginine vs H+ [e]<=>[c] (r_1433_8_rvs)
   H+ [cytoplasm] + D-arginine [extracellular] -> H+ [extracellular] + D-arginine [cytoplasm]
   Genes: KLMA_50433

15819. antiport: D-arginine vs H+ [e]<=>[c] (r_1433_9_rvs)
   H+ [cytoplasm] + D-arginine [extracellular] -> H+ [extracellular] + D-arginine [cytoplasm]
   Genes: KLMA_80068

15820. diffusion: D-arginine [e]<=>[c] (r_1584_10_fwd)
   D-arginine [extracellular] -> D-arginine [cytoplasm]
   Genes: KLMA_70001

15821. diffusion: D-arginine [e]<=>[c] (r_1584_11_fwd)
   D-arginine [extracellular] -> D-arginine [cytoplasm]
   Genes: KLMA_30276

15822. diffusion: D-arginine [e]<=>[c] (r_1584_12_fwd)
   D-arginine [extracellular] -> D-arginine [cytoplasm]
   Genes: KLMA_20151

15823. diffusion: D-arginine [e]<=>[c] (r_1584_13_fwd)
   D-arginine [extracellular] -> D-arginine [cytoplasm]
   Genes: KLMA_40084

15824. diffusion: D-arginine [e]<=>[c] (r_1584_14_fwd)
   D-arginine [extracellular] -> D-arginine [cytoplasm]
   Genes: KLMA_50139

15825. diffusion: D-arginine [e]<=>[c] (r_1584_1_fwd)
   D-arginine [extracellular] -> D-arginine [cytoplasm]
   Genes: KLMA_10519

15826. diffusion: D-arginine [e]<=>[c] (r_1584_2_fwd)
   D-arginine [extracellular] -> D-arginine [cytoplasm]
   Genes: KLMA_10008

15827. diffusion: D-arginine [e]<=>[c] (r_1584_3_fwd)
   D-arginine [extracellular] -> D-arginine [cytoplasm]
   Genes: KLMA_10010

15828. diffusion: D-arginine [e]<=>[c] (r_1584_4_fwd)
   D-arginine [extracellular] -> D-arginine [cytoplasm]
   Genes: KLMA_40087

15829. diffusion: D-arginine [e]<=>[c] (r_1584_5_fwd)
   D-arginine [extracellular] -> D-arginine [cytoplasm]
   Genes: KLMA_50065

15830. diffusion: D-arginine [e]<=>[c] (r_1584_6_fwd)
   D-arginine [extracellular] -> D-arginine [cytoplasm]
   Genes: KLMA_40627

15831. diffusion: D-arginine [e]<=>[c] (r_1584_7_fwd)
   D-arginine [extracellular] -> D-arginine [cytoplasm]
   Genes: KLMA_30001

15832. diffusion: D-arginine [e]<=>[c] (r_1584_8_fwd)
   D-arginine [extracellular] -> D-arginine [cytoplasm]
   Genes: KLMA_50001

15833. diffusion: D-arginine [e]<=>[c] (r_1584_9_fwd)
   D-arginine [extracellular] -> D-arginine [cytoplasm]
   Genes: KLMA_60558

15834. active diffusion: L-asparagine [c]=>[e] (r_1246_1)
   ATP [cytoplasm] + H2O [cytoplasm] + L-asparagine [cytoplasm] -> H+ [cytoplasm] + ADP [cytoplasm] + phosphate [cytoplasm] + L-asparagine [extracellular]
   Genes: KLMA_20471

15835. active diffusion: L-asparagine [e]=>[c] (r_1247_1)
   ATP [cytoplasm] + H2O [cytoplasm] + L-asparagine [extracellular] -> H+ [cytoplasm] + ADP [cytoplasm] + phosphate [cytoplasm] + L-asparagine [cytoplasm]
   Genes: KLMA_10655

15836. active diffusion: L-asparagine [c]=>[e] (r_1246_2)
   ATP [cytoplasm] + H2O [cytoplasm] + L-asparagine [cytoplasm] -> H+ [cytoplasm] + ADP [cytoplasm] + phosphate [cytoplasm] + L-asparagine [extracellular]
   Genes: KLMA_10655

15837. active diffusion: L-asparagine [e]=>[c] (r_1247_2)
   ATP [cytoplasm] + H2O [cytoplasm] + L-asparagine [extracellular] -> H+ [cytoplasm] + ADP [cytoplasm] + phosphate [cytoplasm] + L-asparagine [cytoplasm]
   Genes: KLMA_40244

15838. active diffusion: L-asparagine [c]=>[e] (r_1246_3)
   ATP [cytoplasm] + H2O [cytoplasm] + L-asparagine [cytoplasm] -> H+ [cytoplasm] + ADP [cytoplasm] + phosphate [cytoplasm] + L-asparagine [extracellular]
   Genes: KLMA_40244

15839. active diffusion: L-asparagine [e]=>[c] (r_1247_3)
   ATP [cytoplasm] + H2O [cytoplasm] + L-asparagine [extracellular] -> H+ [cytoplasm] + ADP [cytoplasm] + phosphate [cytoplasm] + L-asparagine [cytoplasm]
   Genes: KLMA_40245

15840. active diffusion: L-asparagine [c]=>[e] (r_1246_4)
   ATP [cytoplasm] + H2O [cytoplasm] + L-asparagine [cytoplasm] -> H+ [cytoplasm] + ADP [cytoplasm] + phosphate [cytoplasm] + L-asparagine [extracellular]
   Genes: KLMA_40245

15841. active diffusion: L-asparagine [e]=>[c] (r_1247_4)
   ATP [cytoplasm] + H2O [cytoplasm] + L-asparagine [extracellular] -> H+ [cytoplasm] + ADP [cytoplasm] + phosphate [cytoplasm] + L-asparagine [cytoplasm]
   Genes: KLMA_10653

15842. active diffusion: L-asparagine [c]=>[e] (r_1246_5)
   ATP [cytoplasm] + H2O [cytoplasm] + L-asparagine [cytoplasm] -> H+ [cytoplasm] + ADP [cytoplasm] + phosphate [cytoplasm] + L-asparagine [extracellular]
   Genes: KLMA_10653

15843. symport: H+, L-asparagine [e]=>[c] (r_1357_1)
   H+ [extracellular] + L-asparagine [extracellular] -> H+ [cytoplasm] + L-asparagine [cytoplasm]
   Genes: KLMA_50040

15844. antiport: H+ vs L-asparagine [e]<=>[c] (r_1453_10_rvs)
   L-asparagine [cytoplasm] + H+ [extracellular] -> H+ [cytoplasm] + L-asparagine [extracellular]
   Genes: KLMA_30001

15845. symport: H+, L-asparagine [e]=>[c] (r_1357_10)
   H+ [extracellular] + L-asparagine [extracellular] -> H+ [cytoplasm] + L-asparagine [cytoplasm]
   Genes: KLMA_10005

15846. antiport: H+ vs L-asparagine [e]<=>[c] (r_1453_11_rvs)
   L-asparagine [cytoplasm] + H+ [extracellular] -> H+ [cytoplasm] + L-asparagine [extracellular]
   Genes: KLMA_50001

15847. symport: H+, L-asparagine [e]=>[c] (r_1357_11)
   H+ [extracellular] + L-asparagine [extracellular] -> H+ [cytoplasm] + L-asparagine [cytoplasm]
   Genes: KLMA_20833

15848. antiport: H+ vs L-asparagine [e]<=>[c] (r_1453_12_rvs)
   L-asparagine [cytoplasm] + H+ [extracellular] -> H+ [cytoplasm] + L-asparagine [extracellular]
   Genes: KLMA_60558

15849. symport: H+, L-asparagine [e]=>[c] (r_1357_12)
   H+ [extracellular] + L-asparagine [extracellular] -> H+ [cytoplasm] + L-asparagine [cytoplasm]
   Genes: KLMA_50637

15850. antiport: H+ vs L-asparagine [e]<=>[c] (r_1453_13_rvs)
   L-asparagine [cytoplasm] + H+ [extracellular] -> H+ [cytoplasm] + L-asparagine [extracellular]
   Genes: KLMA_70001

15851. symport: H+, L-asparagine [e]=>[c] (r_1357_13)
   H+ [extracellular] + L-asparagine [extracellular] -> H+ [cytoplasm] + L-asparagine [cytoplasm]
   Genes: KLMA_10106

15852. antiport: H+ vs L-asparagine [e]<=>[c] (r_1453_14_rvs)
   L-asparagine [cytoplasm] + H+ [extracellular] -> H+ [cytoplasm] + L-asparagine [extracellular]
   Genes: KLMA_20366

15853. symport: H+, L-asparagine [e]=>[c] (r_1357_14)
   H+ [extracellular] + L-asparagine [extracellular] -> H+ [cytoplasm] + L-asparagine [cytoplasm]
   Genes: KLMA_60074

15854. antiport: H+ vs L-asparagine [e]<=>[c] (r_1453_15_rvs)
   L-asparagine [cytoplasm] + H+ [extracellular] -> H+ [cytoplasm] + L-asparagine [extracellular]
   Genes: KLMA_30073

15855. symport: H+, L-asparagine [e]=>[c] (r_1357_15)
   H+ [extracellular] + L-asparagine [extracellular] -> H+ [cytoplasm] + L-asparagine [cytoplasm]
   Genes: KLMA_10394

15856. antiport: H+ vs L-asparagine [e]<=>[c] (r_1453_16_rvs)
   L-asparagine [cytoplasm] + H+ [extracellular] -> H+ [cytoplasm] + L-asparagine [extracellular]
   Genes: KLMA_50233

15857. symport: H+, L-asparagine [e]=>[c] (r_1357_16)
   H+ [extracellular] + L-asparagine [extracellular] -> H+ [cytoplasm] + L-asparagine [cytoplasm]
   Genes: KLMA_10071

15858. antiport: H+ vs L-asparagine [e]<=>[c] (r_1453_17_rvs)
   L-asparagine [cytoplasm] + H+ [extracellular] -> H+ [cytoplasm] + L-asparagine [extracellular]
   Genes: KLMA_50232

15859. symport: H+, L-asparagine [e]=>[c] (r_1357_17)
   H+ [extracellular] + L-asparagine [extracellular] -> H+ [cytoplasm] + L-asparagine [cytoplasm]
   Genes: KLMA_80054

15860. antiport: H+ vs L-asparagine [e]<=>[c] (r_1453_18_rvs)
   L-asparagine [cytoplasm] + H+ [extracellular] -> H+ [cytoplasm] + L-asparagine [extracellular]
   Genes: KLMA_10532

15861. symport: H+, L-asparagine [e]=>[c] (r_1357_18)
   H+ [extracellular] + L-asparagine [extracellular] -> H+ [cytoplasm] + L-asparagine [cytoplasm]
   Genes: KLMA_30509

15862. antiport: H+ vs L-asparagine [e]<=>[c] (r_1453_19_rvs)
   L-asparagine [cytoplasm] + H+ [extracellular] -> H+ [cytoplasm] + L-asparagine [extracellular]
   Genes: KLMA_40096

15863. symport: H+, L-asparagine [e]=>[c] (r_1357_19)
   H+ [extracellular] + L-asparagine [extracellular] -> H+ [cytoplasm] + L-asparagine [cytoplasm]
   Genes: KLMA_10107

15864. antiport: H+ vs L-asparagine [e]<=>[c] (r_1453_1_rvs)
   L-asparagine [cytoplasm] + H+ [extracellular] -> H+ [cytoplasm] + L-asparagine [extracellular]
   Genes: KLMA_80174

15865. symport: H+, L-asparagine [e]=>[c] (r_1357_2)
   H+ [extracellular] + L-asparagine [extracellular] -> H+ [cytoplasm] + L-asparagine [cytoplasm]
   Genes: KLMA_70214

15866. antiport: H+ vs L-asparagine [e]<=>[c] (r_1453_20_rvs)
   L-asparagine [cytoplasm] + H+ [extracellular] -> H+ [cytoplasm] + L-asparagine [extracellular]
   Genes: KLMA_20544

15867. symport: H+, L-asparagine [e]=>[c] (r_1357_20)
   H+ [extracellular] + L-asparagine [extracellular] -> H+ [cytoplasm] + L-asparagine [cytoplasm]
   Genes: KLMA_30073

15868. antiport: H+ vs L-asparagine [e]<=>[c] (r_1453_21_rvs)
   L-asparagine [cytoplasm] + H+ [extracellular] -> H+ [cytoplasm] + L-asparagine [extracellular]
   Genes: KLMA_20151

15869. symport: H+, L-asparagine [e]=>[c] (r_1357_21)
   H+ [extracellular] + L-asparagine [extracellular] -> H+ [cytoplasm] + L-asparagine [cytoplasm]
   Genes: KLMA_80416

15870. antiport: H+ vs L-asparagine [e]<=>[c] (r_1453_22_rvs)
   L-asparagine [cytoplasm] + H+ [extracellular] -> H+ [cytoplasm] + L-asparagine [extracellular]
   Genes: KLMA_40084

15871. symport: H+, L-asparagine [e]=>[c] (r_1357_22)
   H+ [extracellular] + L-asparagine [extracellular] -> H+ [cytoplasm] + L-asparagine [cytoplasm]
   Genes: KLMA_30017

15872. antiport: H+ vs L-asparagine [e]<=>[c] (r_1453_23_rvs)
   L-asparagine [cytoplasm] + H+ [extracellular] -> H+ [cytoplasm] + L-asparagine [extracellular]
   Genes: KLMA_50139

15873. symport: H+, L-asparagine [e]=>[c] (r_1357_23)
   H+ [extracellular] + L-asparagine [extracellular] -> H+ [cytoplasm] + L-asparagine [cytoplasm]
   Genes: KLMA_60221

15874. antiport: H+ vs L-asparagine [e]<=>[c] (r_1453_2_rvs)
   L-asparagine [cytoplasm] + H+ [extracellular] -> H+ [cytoplasm] + L-asparagine [extracellular]
   Genes: KLMA_40123

15875. symport: H+, L-asparagine [e]=>[c] (r_1357_24)
   H+ [extracellular] + L-asparagine [extracellular] -> H+ [cytoplasm] + L-asparagine [cytoplasm]
   Genes: KLMA_50232

15876. antiport: H+ vs L-asparagine [e]<=>[c] (r_1453_3_rvs)
   L-asparagine [cytoplasm] + H+ [extracellular] -> H+ [cytoplasm] + L-asparagine [extracellular]
   Genes: KLMA_60074

15877. symport: H+, L-asparagine [e]=>[c] (r_1357_25)
   H+ [extracellular] + L-asparagine [extracellular] -> H+ [cytoplasm] + L-asparagine [cytoplasm]
   Genes: KLMA_30352

15878. antiport: H+ vs L-asparagine [e]<=>[c] (r_1453_4_rvs)
   L-asparagine [cytoplasm] + H+ [extracellular] -> H+ [cytoplasm] + L-asparagine [extracellular]
   Genes: KLMA_10789

15879. symport: H+, L-asparagine [e]=>[c] (r_1357_26)
   H+ [extracellular] + L-asparagine [extracellular] -> H+ [cytoplasm] + L-asparagine [cytoplasm]
   Genes: KLMA_50507

15880. antiport: H+ vs L-asparagine [e]<=>[c] (r_1453_5_rvs)
   L-asparagine [cytoplasm] + H+ [extracellular] -> H+ [cytoplasm] + L-asparagine [extracellular]
   Genes: KLMA_10394

15881. symport: H+, L-asparagine [e]=>[c] (r_1357_27)
   H+ [extracellular] + L-asparagine [extracellular] -> H+ [cytoplasm] + L-asparagine [cytoplasm]
   Genes: KLMA_10532

15882. antiport: H+ vs L-asparagine [e]<=>[c] (r_1453_6_rvs)
   L-asparagine [cytoplasm] + H+ [extracellular] -> H+ [cytoplasm] + L-asparagine [extracellular]
   Genes: KLMA_10071

15883. symport: H+, L-asparagine [e]=>[c] (r_1357_28)
   H+ [extracellular] + L-asparagine [extracellular] -> H+ [cytoplasm] + L-asparagine [cytoplasm]
   Genes: KLMA_10386

15884. antiport: H+ vs L-asparagine [e]<=>[c] (r_1453_7_rvs)
   L-asparagine [cytoplasm] + H+ [extracellular] -> H+ [cytoplasm] + L-asparagine [extracellular]
   Genes: KLMA_80054

15885. symport: H+, L-asparagine [e]=>[c] (r_1357_29)
   H+ [extracellular] + L-asparagine [extracellular] -> H+ [cytoplasm] + L-asparagine [cytoplasm]
   Genes: KLMA_70384

15886. antiport: H+ vs L-asparagine [e]<=>[c] (r_1453_8_rvs)
   L-asparagine [cytoplasm] + H+ [extracellular] -> H+ [cytoplasm] + L-asparagine [extracellular]
   Genes: KLMA_80071

15887. symport: H+, L-asparagine [e]=>[c] (r_1357_3)
   H+ [extracellular] + L-asparagine [extracellular] -> H+ [cytoplasm] + L-asparagine [cytoplasm]
   Genes: KLMA_20681

15888. antiport: H+ vs L-asparagine [e]<=>[c] (r_1453_9_rvs)
   L-asparagine [cytoplasm] + H+ [extracellular] -> H+ [cytoplasm] + L-asparagine [extracellular]
   Genes: KLMA_10009

15889. symport: H+, L-asparagine [e]=>[c] (r_1357_30)
   H+ [extracellular] + L-asparagine [extracellular] -> H+ [cytoplasm] + L-asparagine [cytoplasm]
   Genes: KLMA_80006

15890. diffusion: L-asparagine [e]<=>[c] (r_1644_10_rvs)
   L-asparagine [cytoplasm] -> L-asparagine [extracellular]
   Genes: KLMA_30276

15891. symport: H+, L-asparagine [e]=>[c] (r_1357_31)
   H+ [extracellular] + L-asparagine [extracellular] -> H+ [cytoplasm] + L-asparagine [cytoplasm]
   Genes: KLMA_80007

15892. diffusion: L-asparagine [e]<=>[c] (r_1644_11_rvs)
   L-asparagine [cytoplasm] -> L-asparagine [extracellular]
   Genes: KLMA_20151

15893. symport: H+, L-asparagine [e]=>[c] (r_1357_32)
   H+ [extracellular] + L-asparagine [extracellular] -> H+ [cytoplasm] + L-asparagine [cytoplasm]
   Genes: KLMA_60557

15894. diffusion: L-asparagine [e]<=>[c] (r_1644_12_rvs)
   L-asparagine [cytoplasm] -> L-asparagine [extracellular]
   Genes: KLMA_40084

15895. symport: H+, L-asparagine [e]=>[c] (r_1357_4)
   H+ [extracellular] + L-asparagine [extracellular] -> H+ [cytoplasm] + L-asparagine [cytoplasm]
   Genes: KLMA_10102

15896. diffusion: L-asparagine [e]<=>[c] (r_1644_13_rvs)
   L-asparagine [cytoplasm] -> L-asparagine [extracellular]
   Genes: KLMA_50139

15897. symport: H+, L-asparagine [e]=>[c] (r_1357_5)
   H+ [extracellular] + L-asparagine [extracellular] -> H+ [cytoplasm] + L-asparagine [cytoplasm]
   Genes: KLMA_70424

15898. diffusion: L-asparagine [e]<=>[c] (r_1644_1_rvs)
   L-asparagine [cytoplasm] -> L-asparagine [extracellular]
   Genes: KLMA_10519

15899. symport: H+, L-asparagine [e]=>[c] (r_1357_6)
   H+ [extracellular] + L-asparagine [extracellular] -> H+ [cytoplasm] + L-asparagine [cytoplasm]
   Genes: KLMA_80233

15900. diffusion: L-asparagine [e]<=>[c] (r_1644_2_rvs)
   L-asparagine [cytoplasm] -> L-asparagine [extracellular]
   Genes: KLMA_10008

15901. symport: H+, L-asparagine [e]=>[c] (r_1357_7)
   H+ [extracellular] + L-asparagine [extracellular] -> H+ [cytoplasm] + L-asparagine [cytoplasm]
   Genes: KLMA_70152

15902. diffusion: L-asparagine [e]<=>[c] (r_1644_3_rvs)
   L-asparagine [cytoplasm] -> L-asparagine [extracellular]
   Genes: KLMA_10010

15903. symport: H+, L-asparagine [e]=>[c] (r_1357_8)
   H+ [extracellular] + L-asparagine [extracellular] -> H+ [cytoplasm] + L-asparagine [cytoplasm]
   Genes: KLMA_80122

15904. diffusion: L-asparagine [e]<=>[c] (r_1644_4_rvs)
   L-asparagine [cytoplasm] -> L-asparagine [extracellular]
   Genes: KLMA_40087

15905. symport: H+, L-asparagine [e]=>[c] (r_1357_9)
   H+ [extracellular] + L-asparagine [extracellular] -> H+ [cytoplasm] + L-asparagine [cytoplasm]
   Genes: KLMA_40123

15906. diffusion: L-asparagine [e]<=>[c] (r_1644_5_rvs)
   L-asparagine [cytoplasm] -> L-asparagine [extracellular]
   Genes: KLMA_40627

15907. antiport: H+ vs L-asparagine [e]<=>[c] (r_1453_10_fwd)
   H+ [cytoplasm] + L-asparagine [extracellular] -> L-asparagine [cytoplasm] + H+ [extracellular]
   Genes: KLMA_30001

15908. diffusion: L-asparagine [e]<=>[c] (r_1644_6_rvs)
   L-asparagine [cytoplasm] -> L-asparagine [extracellular]
   Genes: KLMA_30001

15909. antiport: H+ vs L-asparagine [e]<=>[c] (r_1453_11_fwd)
   H+ [cytoplasm] + L-asparagine [extracellular] -> L-asparagine [cytoplasm] + H+ [extracellular]
   Genes: KLMA_50001

15910. diffusion: L-asparagine [e]<=>[c] (r_1644_7_rvs)
   L-asparagine [cytoplasm] -> L-asparagine [extracellular]
   Genes: KLMA_50001

15911. antiport: H+ vs L-asparagine [e]<=>[c] (r_1453_12_fwd)
   H+ [cytoplasm] + L-asparagine [extracellular] -> L-asparagine [cytoplasm] + H+ [extracellular]
   Genes: KLMA_60558

15912. diffusion: L-asparagine [e]<=>[c] (r_1644_8_rvs)
   L-asparagine [cytoplasm] -> L-asparagine [extracellular]
   Genes: KLMA_60558

15913. antiport: H+ vs L-asparagine [e]<=>[c] (r_1453_13_fwd)
   H+ [cytoplasm] + L-asparagine [extracellular] -> L-asparagine [cytoplasm] + H+ [extracellular]
   Genes: KLMA_70001

15914. diffusion: L-asparagine [e]<=>[c] (r_1644_9_rvs)
   L-asparagine [cytoplasm] -> L-asparagine [extracellular]
   Genes: KLMA_70001

15915. antiport: H+ vs L-asparagine [e]<=>[c] (r_1453_14_fwd)
   H+ [cytoplasm] + L-asparagine [extracellular] -> L-asparagine [cytoplasm] + H+ [extracellular]
   Genes: KLMA_20366

15916. antiport: H+ vs L-asparagine [e]<=>[c] (r_1453_15_fwd)
   H+ [cytoplasm] + L-asparagine [extracellular] -> L-asparagine [cytoplasm] + H+ [extracellular]
   Genes: KLMA_30073

15917. antiport: H+ vs L-asparagine [e]<=>[c] (r_1453_16_fwd)
   H+ [cytoplasm] + L-asparagine [extracellular] -> L-asparagine [cytoplasm] + H+ [extracellular]
   Genes: KLMA_50233

15918. antiport: H+ vs L-asparagine [e]<=>[c] (r_1453_17_fwd)
   H+ [cytoplasm] + L-asparagine [extracellular] -> L-asparagine [cytoplasm] + H+ [extracellular]
   Genes: KLMA_50232

15919. antiport: H+ vs L-asparagine [e]<=>[c] (r_1453_18_fwd)
   H+ [cytoplasm] + L-asparagine [extracellular] -> L-asparagine [cytoplasm] + H+ [extracellular]
   Genes: KLMA_10532

15920. antiport: H+ vs L-asparagine [e]<=>[c] (r_1453_19_fwd)
   H+ [cytoplasm] + L-asparagine [extracellular] -> L-asparagine [cytoplasm] + H+ [extracellular]
   Genes: KLMA_40096

15921. antiport: H+ vs L-asparagine [e]<=>[c] (r_1453_1_fwd)
   H+ [cytoplasm] + L-asparagine [extracellular] -> L-asparagine [cytoplasm] + H+ [extracellular]
   Genes: KLMA_80174

15922. antiport: H+ vs L-asparagine [e]<=>[c] (r_1453_20_fwd)
   H+ [cytoplasm] + L-asparagine [extracellular] -> L-asparagine [cytoplasm] + H+ [extracellular]
   Genes: KLMA_20544

15923. antiport: H+ vs L-asparagine [e]<=>[c] (r_1453_21_fwd)
   H+ [cytoplasm] + L-asparagine [extracellular] -> L-asparagine [cytoplasm] + H+ [extracellular]
   Genes: KLMA_20151

15924. antiport: H+ vs L-asparagine [e]<=>[c] (r_1453_22_fwd)
   H+ [cytoplasm] + L-asparagine [extracellular] -> L-asparagine [cytoplasm] + H+ [extracellular]
   Genes: KLMA_40084

15925. antiport: H+ vs L-asparagine [e]<=>[c] (r_1453_23_fwd)
   H+ [cytoplasm] + L-asparagine [extracellular] -> L-asparagine [cytoplasm] + H+ [extracellular]
   Genes: KLMA_50139

15926. antiport: H+ vs L-asparagine [e]<=>[c] (r_1453_2_fwd)
   H+ [cytoplasm] + L-asparagine [extracellular] -> L-asparagine [cytoplasm] + H+ [extracellular]
   Genes: KLMA_40123

15927. antiport: H+ vs L-asparagine [e]<=>[c] (r_1453_3_fwd)
   H+ [cytoplasm] + L-asparagine [extracellular] -> L-asparagine [cytoplasm] + H+ [extracellular]
   Genes: KLMA_60074

15928. antiport: H+ vs L-asparagine [e]<=>[c] (r_1453_4_fwd)
   H+ [cytoplasm] + L-asparagine [extracellular] -> L-asparagine [cytoplasm] + H+ [extracellular]
   Genes: KLMA_10789

15929. antiport: H+ vs L-asparagine [e]<=>[c] (r_1453_5_fwd)
   H+ [cytoplasm] + L-asparagine [extracellular] -> L-asparagine [cytoplasm] + H+ [extracellular]
   Genes: KLMA_10394

15930. antiport: H+ vs L-asparagine [e]<=>[c] (r_1453_6_fwd)
   H+ [cytoplasm] + L-asparagine [extracellular] -> L-asparagine [cytoplasm] + H+ [extracellular]
   Genes: KLMA_10071

15931. antiport: H+ vs L-asparagine [e]<=>[c] (r_1453_7_fwd)
   H+ [cytoplasm] + L-asparagine [extracellular] -> L-asparagine [cytoplasm] + H+ [extracellular]
   Genes: KLMA_80054

15932. antiport: H+ vs L-asparagine [e]<=>[c] (r_1453_8_fwd)
   H+ [cytoplasm] + L-asparagine [extracellular] -> L-asparagine [cytoplasm] + H+ [extracellular]
   Genes: KLMA_80071

15933. antiport: H+ vs L-asparagine [e]<=>[c] (r_1453_9_fwd)
   H+ [cytoplasm] + L-asparagine [extracellular] -> L-asparagine [cytoplasm] + H+ [extracellular]
   Genes: KLMA_10009

15934. diffusion: L-asparagine [e]<=>[c] (r_1644_10_fwd)
   L-asparagine [extracellular] -> L-asparagine [cytoplasm]
   Genes: KLMA_30276

15935. diffusion: L-asparagine [e]<=>[c] (r_1644_11_fwd)
   L-asparagine [extracellular] -> L-asparagine [cytoplasm]
   Genes: KLMA_20151

15936. diffusion: L-asparagine [e]<=>[c] (r_1644_12_fwd)
   L-asparagine [extracellular] -> L-asparagine [cytoplasm]
   Genes: KLMA_40084

15937. diffusion: L-asparagine [e]<=>[c] (r_1644_13_fwd)
   L-asparagine [extracellular] -> L-asparagine [cytoplasm]
   Genes: KLMA_50139

15938. diffusion: L-asparagine [e]<=>[c] (r_1644_1_fwd)
   L-asparagine [extracellular] -> L-asparagine [cytoplasm]
   Genes: KLMA_10519

15939. diffusion: L-asparagine [e]<=>[c] (r_1644_2_fwd)
   L-asparagine [extracellular] -> L-asparagine [cytoplasm]
   Genes: KLMA_10008

15940. diffusion: L-asparagine [e]<=>[c] (r_1644_3_fwd)
   L-asparagine [extracellular] -> L-asparagine [cytoplasm]
   Genes: KLMA_10010

15941. diffusion: L-asparagine [e]<=>[c] (r_1644_4_fwd)
   L-asparagine [extracellular] -> L-asparagine [cytoplasm]
   Genes: KLMA_40087

15942. diffusion: L-asparagine [e]<=>[c] (r_1644_5_fwd)
   L-asparagine [extracellular] -> L-asparagine [cytoplasm]
   Genes: KLMA_40627

15943. diffusion: L-asparagine [e]<=>[c] (r_1644_6_fwd)
   L-asparagine [extracellular] -> L-asparagine [cytoplasm]
   Genes: KLMA_30001

15944. diffusion: L-asparagine [e]<=>[c] (r_1644_7_fwd)
   L-asparagine [extracellular] -> L-asparagine [cytoplasm]
   Genes: KLMA_50001

15945. diffusion: L-asparagine [e]<=>[c] (r_1644_8_fwd)
   L-asparagine [extracellular] -> L-asparagine [cytoplasm]
   Genes: KLMA_60558

15946. diffusion: L-asparagine [e]<=>[c] (r_1644_9_fwd)
   L-asparagine [extracellular] -> L-asparagine [cytoplasm]
   Genes: KLMA_70001

15947. active diffusion: L-citrulline [c]=>[e] (r_1248_1)
   ATP [cytoplasm] + H2O [cytoplasm] + L-citrulline [cytoplasm] -> H+ [cytoplasm] + ADP [cytoplasm] + phosphate [cytoplasm] + L-citrulline [extracellular]
   Genes: KLMA_20471

15948. active diffusion: L-citrulline [e]=>[c] (r_1249_1)
   ATP [cytoplasm] + H2O [cytoplasm] + L-citrulline [extracellular] -> H+ [cytoplasm] + ADP [cytoplasm] + phosphate [cytoplasm] + L-citrulline [cytoplasm]
   Genes: KLMA_10655

15949. active diffusion: L-citrulline [c]=>[e] (r_1248_10)
   ATP [cytoplasm] + H2O [cytoplasm] + L-citrulline [cytoplasm] -> H+ [cytoplasm] + ADP [cytoplasm] + phosphate [cytoplasm] + L-citrulline [extracellular]
   Genes: KLMA_50290

15950. active diffusion: L-citrulline [e]=>[c] (r_1249_2)
   ATP [cytoplasm] + H2O [cytoplasm] + L-citrulline [extracellular] -> H+ [cytoplasm] + ADP [cytoplasm] + phosphate [cytoplasm] + L-citrulline [cytoplasm]
   Genes: KLMA_40244

15951. active diffusion: L-citrulline [c]=>[e] (r_1248_2)
   ATP [cytoplasm] + H2O [cytoplasm] + L-citrulline [cytoplasm] -> H+ [cytoplasm] + ADP [cytoplasm] + phosphate [cytoplasm] + L-citrulline [extracellular]
   Genes: KLMA_10655

15952. active diffusion: L-citrulline [e]=>[c] (r_1249_3)
   ATP [cytoplasm] + H2O [cytoplasm] + L-citrulline [extracellular] -> H+ [cytoplasm] + ADP [cytoplasm] + phosphate [cytoplasm] + L-citrulline [cytoplasm]
   Genes: KLMA_40245

15953. active diffusion: L-citrulline [c]=>[e] (r_1248_3)
   ATP [cytoplasm] + H2O [cytoplasm] + L-citrulline [cytoplasm] -> H+ [cytoplasm] + ADP [cytoplasm] + phosphate [cytoplasm] + L-citrulline [extracellular]
   Genes: KLMA_20644

15954. active diffusion: L-citrulline [e]=>[c] (r_1249_4)
   ATP [cytoplasm] + H2O [cytoplasm] + L-citrulline [extracellular] -> H+ [cytoplasm] + ADP [cytoplasm] + phosphate [cytoplasm] + L-citrulline [cytoplasm]
   Genes: KLMA_10653

15955. active diffusion: L-citrulline [c]=>[e] (r_1248_4)
   ATP [cytoplasm] + H2O [cytoplasm] + L-citrulline [cytoplasm] -> H+ [cytoplasm] + ADP [cytoplasm] + phosphate [cytoplasm] + L-citrulline [extracellular]
   Genes: KLMA_50118

15956. symport: H+, L-citrulline [e]=>[c] (r_1359_1)
   H+ [extracellular] + L-citrulline [extracellular] -> H+ [cytoplasm] + L-citrulline [cytoplasm]
   Genes: KLMA_50040

15957. active diffusion: L-citrulline [c]=>[e] (r_1248_5)
   ATP [cytoplasm] + H2O [cytoplasm] + L-citrulline [cytoplasm] -> H+ [cytoplasm] + ADP [cytoplasm] + phosphate [cytoplasm] + L-citrulline [extracellular]
   Genes: KLMA_70191

15958. symport: H+, L-citrulline [e]=>[c] (r_1359_10)
   H+ [extracellular] + L-citrulline [extracellular] -> H+ [cytoplasm] + L-citrulline [cytoplasm]
   Genes: KLMA_30017

15959. active diffusion: L-citrulline [c]=>[e] (r_1248_6)
   ATP [cytoplasm] + H2O [cytoplasm] + L-citrulline [cytoplasm] -> H+ [cytoplasm] + ADP [cytoplasm] + phosphate [cytoplasm] + L-citrulline [extracellular]
   Genes: KLMA_40244

15960. symport: H+, L-citrulline [e]=>[c] (r_1359_11)
   H+ [extracellular] + L-citrulline [extracellular] -> H+ [cytoplasm] + L-citrulline [cytoplasm]
   Genes: KLMA_60221

15961. active diffusion: L-citrulline [c]=>[e] (r_1248_7)
   ATP [cytoplasm] + H2O [cytoplasm] + L-citrulline [cytoplasm] -> H+ [cytoplasm] + ADP [cytoplasm] + phosphate [cytoplasm] + L-citrulline [extracellular]
   Genes: KLMA_40245

15962. symport: H+, L-citrulline [e]=>[c] (r_1359_12)
   H+ [extracellular] + L-citrulline [extracellular] -> H+ [cytoplasm] + L-citrulline [cytoplasm]
   Genes: KLMA_50232

15963. active diffusion: L-citrulline [c]=>[e] (r_1248_8)
   ATP [cytoplasm] + H2O [cytoplasm] + L-citrulline [cytoplasm] -> H+ [cytoplasm] + ADP [cytoplasm] + phosphate [cytoplasm] + L-citrulline [extracellular]
   Genes: KLMA_10653

15964. symport: H+, L-citrulline [e]=>[c] (r_1359_13)
   H+ [extracellular] + L-citrulline [extracellular] -> H+ [cytoplasm] + L-citrulline [cytoplasm]
   Genes: KLMA_30352